Fluorobenzoate degradation in Pectobacterium carotovorum subsp. carotovorum PCC21
Subsystem of Path2Models BMID000000142337, a genome-scale metabolic model of Pectobacterium carotovorum subsp. carotovorum PCC21. It holds 2 reactions and 1 gene.
The model assigns no subsystems; reactions are grouped by the KEGG pathway of their KEGG reaction, so a group may be only a fragment of its pathway. Arrows are two-way because the pipeline did not curate directions.

1. 4-fluoromuconolactone lactonohydrolase, EC 3.1.1.45
   H2O + 4-Fluoromuconolactone ⇌ 2 H(+) + maleylacetate + fluoride  (intracellular)
   Genes: PCC21_001700

2. 5-fluoromuconolactone lactonohydrolase, EC 3.1.1.45
   H2O + 5-Fluoromuconolactone ⇌ 2 H(+) + maleylacetate + fluoride  (intracellular)
   Genes: PCC21_001700